One subsystem of Path2Models BMID000000141382, a genome-scale metabolic model of Corynebacterium urealyticum (strain ATCC 43042 / DSM 7109): 21 reactions and 16 genes.
The model assigns no subsystems; reactions are grouped by the KEGG pathway of their KEGG reaction, so a group may be only a fragment of its pathway. Arrows are two-way because the pipeline did not curate directions.

1. Acetyl-CoA:acetyl-CoA C-acetyltransferase, EC 2.3.1.16, 2.3.1.9
   CoA + acetoacetyl-CoA(4-) ⇌ 2 acetyl-CoA(4-)  (intracellular)
   Genes: cur_0179 or cur_0535 or cur_1135

2. (2S,3S)-3-Hydroxy-2-methylbutanoyl-CoA hydro-liase, EC 4.2.1.17
   H2O + 2-methylbut-2-enoyl-CoA ⇌ (2S,3S)-3-hydroxy-2-methylbutanoyl-CoA(4-)  (intracellular)
   Genes: cur_0178 or cur_1548

3. (2S,3S)-3-hydroxy-2-methylbutanoyl-CoA:NAD+ oxidoreductase, EC 1.1.1.178, 1.1.1.35
   H(+) + NADH(2-) + 2-methylacetoacetyl-CoA(4-) ⇌ (2S,3S)-3-hydroxy-2-methylbutanoyl-CoA(4-) + NAD(+)  (intracellular)
   Genes: cur_0178

4. enzyme N6-(dihydrolipoyl)lysine:NAD+ oxidoreductase, EC 1.8.1.4
   H(+) + NADH(2-) + Enzyme N6-(lipoyl)lysine ⇌ dihydrolipoylprotein + NAD(+)  (intracellular)
   Genes: cur_1841 or cur_1247 or cur_1304

5. (S)-2-methylbutanoyl-CoA:enzyme N6-(dihydrolipoyl)lysine S-(2-methylbutanoyl)transferase, EC 2.3.1.168
   dihydrolipoylprotein + 2-methylbutanoyl-CoA ⇌ CoA + [Dihydrolipoyllysine-residue (2-methylpropanoyl)transferase] S-(2-methylbutanoyl)dihydrolipoyllysine  (intracellular)
   Genes: cur_1841

6. R07604, EC 1.2.4.4
   H(+) + [Dihydrolipoyllysine-residue (2-methylpropanoyl)transferase] S-(2-methylbutanoyl)dihydrolipoyllysine + Thiamine diphosphate ⇌ 2-Methyl-1-hydroxybutyl-TPP + Enzyme N6-(lipoyl)lysine  (intracellular)
   Genes: cur_1841

7. R07603, EC 1.2.4.4
   2 H(+) + (S)-3-methyl-2-oxovalerate + Thiamine diphosphate ⇌ CO(2) + 2-Methyl-1-hydroxybutyl-TPP  (intracellular)
   Genes: cur_1841

8. 3-Hydroxy-2-methylpropanoate:NAD+ oxidoreductase, EC 1.1.1.31, 1.1.1.35
   3-hydroxy-2-isobutyrate + NAD(+) ⇌ H(+) + NADH(2-) + (S)-methylmalonate semialdehyde  (intracellular)
   Genes: cur_0178

9. (S)-Methylmalonate semialdehyde:NAD+ oxidoreductase, EC 1.2.1.3
   H2O + NAD(+) + (S)-methylmalonate semialdehyde ⇌ 2 H(+) + NADH(2-) + methylmalonate(2-)  (intracellular)
   Genes: cur_1813

10. L-leucine:NAD+ oxidoreductase (deaminating), EC 1.4.1.9
   H(+) + NADH(2-) + NH4(+) + 4-methyl-2-oxopentanoate ⇌ L-leucine zwitterion + H2O + NAD(+)  (intracellular)
   Genes: cur_1244

11. L-Leucine:2-oxoglutarate aminotransferase, EC 2.6.1.42, 2.6.1.6, 2.6.1.67
   4-methyl-2-oxopentanoate + L-glutamate ⇌ L-leucine zwitterion + 2-oxoglutarate  (intracellular)
   Genes: cur_1244 or MetaCyc_GJ8Y_1273_MONOMER

12. L-Valine:2-oxoglutarate aminotransferase, EC 2.6.1.42, 2.6.1.6
   3-methyl-2-oxobutanoate + L-glutamate ⇌ L-valine zwitterion + 2-oxoglutarate  (intracellular)
   Genes: cur_1244 or cur_1835 or MetaCyc_GJ8Y_1273_MONOMER

13. L-Isoleucine:2-oxoglutarate aminotransferase, EC 2.6.1.42, 2.6.1.67
   2-oxoglutarate + L-isoleucine zwitterion ⇌ (S)-3-methyl-2-oxovalerate + L-glutamate  (intracellular)
   Genes: cur_1244 or MetaCyc_GJ8Y_1273_MONOMER

14. L-Isoleucine:oxygen oxidoreductase (deaminating), EC 1.4.3.2
   H2O + L-isoleucine zwitterion + dioxygen ⇌ NH4(+) + hydrogen peroxide + (S)-3-methyl-2-oxovalerate  (intracellular)
   Genes: cur_1244

15. L-Valine:NAD+ oxidoreductase(deaminating), EC 1.4.1.23, 1.4.1.9
   H(+) + NADH(2-) + NH4(+) + 3-methyl-2-oxobutanoate ⇌ L-valine zwitterion + H2O + NAD(+)  (intracellular)
   Genes: cur_1244 or cur_1835

16. L-3-amino-isobutanoate:2-oxoglutarate aminotransferase, EC 2.6.1.22
   2-oxoglutarate + (S)-3-aminoisobutyric acid zwitterion ⇌ L-glutamate + (S)-methylmalonate semialdehyde  (intracellular)
   Genes: MetaCyc_GJ8Y_1142_MONOMER

17. (S)-3-Hydroxyisobutyryl-CoA hydro-lyase, EC 4.2.1.17
   H2O + methacrylyl-CoA ⇌ (S)-3-hydroxyisobutyryl-CoA  (intracellular)
   Genes: cur_0178 or cur_1548

18. 2-methylpropanoyl-CoA:(acceptor) 2,3-oxidoreductase, EC 1.3.8.1, 1.3.8.7, 1.3.99.-, 1.3.99.12
   AH2 + methacrylyl-CoA ⇌ isobutyryl-CoA + an oxidized electron acceptor  (intracellular)
   Genes: cur_0606 or cur_1687 or cur_1753

19. (S)-2-methylbutanoyl-CoA:acceptor 2,3-oxidoreductase, EC 1.3.8.1, 1.3.8.7, 1.3.99.12, 1.3.99.2, 1.3.99.3
   AH2 + 2-methylbut-2-enoyl-CoA ⇌ 2-methylbutanoyl-CoA + an oxidized electron acceptor  (intracellular)
   Genes: cur_0606 or cur_1687 or cur_1753

20. 3-methylbutanoyl-CoA:(acceptor) 2,3-oxidoreductase, EC 1.3.8.4, 1.3.8.7, 1.3.99.10, 1.3.99.3
   H(+) + isovaleryl-CoA + FAD ⇌ H(+) + FADH2 + 3-methylbut-2-enoyl-CoA  (intracellular)
   Genes: cur_0606 or cur_1687 or cur_1753

21. 3-Hydroxyisopentyl-CoA hydro-lyase, EC 4.2.1.17
   H2O + 3-methylbut-2-enoyl-CoA ⇌ 3-hydroxyisovaleryl-CoA  (intracellular)
   Genes: cur_0178 or cur_1548

Subsystem: Valine, leucine and isoleucine degradation